Cardiolipin Biosynthesis CL(18:1(9Z)/18:1(9Z)/18:2(9Z,12Z)/20:4(5Z,8Z,11Z,14Z)) (SMP0099352, PW100375)

Organism: Drosophila melanogaster
Category: Metabolic

Summary
Cardiolipin (CL) is an important component of the inner mitochondrial membrane where it constitutes about 20% of the total lipid composition. It is essential for the optimal function of numerous enzymes that are involved in mitochondrial energy metabolism (Wikipedia). Cardiolipin biosynthesis occurs mainly in the mitochondria, but there also exists an alternative synthesis route for CDP-diacylglycerol that takes place in the endoplasmic reticulum. This second route may supplement this pathway. All membrane-localized enzymes are coloured dark green in the image. First, dihydroxyacetone phosphate (or glycerone phosphate) from glycolysis is used by the cytosolic enzyme glycerol-3-phosphate dehydrogenase [NAD(+)] to synthesize sn-glycerol 3-phosphate. Second, the mitochondrial outer membrane enzyme glycerol-3-phosphate acyltransferase esterifies an acyl-group to the sn-1 position of sn-glycerol 3-phosphate to form 1-acyl-sn-glycerol 3-phosphate (lysophosphatidic acid or LPA). Third, the enzyme 1-acyl-sn-glycerol-3-phosphate acyltransferase converts LPA into phosphatidic acid (PA or 1,2-diacyl-sn-glycerol 3-phosphate) by esterifying an acyl-group to the sn-2 position of the glycerol backbone. PA is then transferred to the inner mitochondrial membrane to continue cardiolipin synthesis. Fourth, magnesium-dependent phosphatidate cytidylyltransferase catalyzes the conversion of PA into CDP-diacylglycerol. Fifth, CDP-diacylglycerol--glycerol-3-phosphate 3-phosphatidyltransferase synthesizes phosphatidylglycerophosphate (PGP). Sixth, phosphatidylglycerophosphatase and protein-tyrosine phosphatase dephosphorylates PGP to form phosphatidylglycerol (PG). Last, cardiolipin synthase catalyzes the synthesis of cardiolipin by transferring a phosphatidyl group from a second CDP-diacylglycerol to PG. It requires a divalent metal cation cofactor.

Proteins
Phosphatidate cytidylyltransferase (CdsA-RA, B6IDT4); BcDNA.GH07066 (mino, Q9Y137); 1-acyl-sn-glycerol-3-phosphate acyltransferase (Agpat1, Q9VYJ4); Glycerol-3-phosphate dehydrogenase [NAD(+)], cytoplasmic (Gpdh, Q9VML0); CDP-diacylglycerol--glycerol-3-phosphate 3-phosphatidyltransferase (PL D, Q9VE36); Phosphatidylglycerophosphatase and protein-tyrosine phosphatase 1 (PTPMT1, Q9VCI6); Probable cardiolipin synthase (CMP-forming) (CLS, Q9VBN4)

Metabolites
CDP-DG(18:1(9Z)/18:1(9Z)); CDP-DG(18:2(9Z,12Z)/20:4(5Z,8Z,11Z,14Z)); CL(18:1(9Z)/18:1(9Z)/18:2(9Z,12Z)/20:4(5Z,8Z,11Z,14Z)); Coenzyme A; Cytidine monophosphate; Cytidine triphosphate; Dihydroxyacetone phosphate; Glycerol 3-phosphate; Hydrogen Ion; LPA(18:1(9Z)/0:0); NAD; NADH; Oleoyl-CoA; PA(18:1(9Z)/18:1(9Z)); PG(18:1(9Z)/18:1(9Z)); PGP(18:1(9Z)/18:1(9Z)); Phosphate; Pyrophosphate; Water

Reactions and transport
1. NADH + Dihydroxyacetone phosphate + Hydrogen Ion => NAD + Glycerol 3-phosphate; catalyst: Glycerol-3-phosphate dehydrogenase [NAD(+)], cytoplasmic (Gpdh)
2. Oleoyl-CoA + Glycerol 3-phosphate => Coenzyme A + LPA(18:1(9Z)/0:0); catalyst: BcDNA.GH07066 (mino)
3. LPA(18:1(9Z)/0:0) + Oleoyl-CoA => Coenzyme A + PA(18:1(9Z)/18:1(9Z)); catalyst: 1-acyl-sn-glycerol-3-phosphate acyltransferase (Agpat1)
4. Transport: PA(18:1(9Z)/18:1(9Z)) [Mitochondrial Outer Membrane] => PA(18:1(9Z)/18:1(9Z)) [Mitochondrial Inner Membrane]
5. Cytidine triphosphate + PA(18:1(9Z)/18:1(9Z)) => CDP-DG(18:1(9Z)/18:1(9Z)) + Pyrophosphate; catalyst: Phosphatidate cytidylyltransferase (CdsA-RA); EC 2.7.7.41
6. CDP-DG(18:1(9Z)/18:1(9Z)) + Glycerol 3-phosphate => Cytidine monophosphate + PGP(18:1(9Z)/18:1(9Z)); catalyst: CDP-diacylglycerol--glycerol-3-phosphate 3-phosphatidyltransferase (PL D); EC 2.7.8.5
7. Water + PGP(18:1(9Z)/18:1(9Z)) => PG(18:1(9Z)/18:1(9Z)) + Phosphate; catalyst: Phosphatidylglycerophosphatase and protein-tyrosine phosphatase 1 (PTPMT1)
8. CDP-DG(18:2(9Z,12Z)/20:4(5Z,8Z,11Z,14Z)) + PG(18:1(9Z)/18:1(9Z)) => Cytidine monophosphate + CL(18:1(9Z)/18:1(9Z)/18:2(9Z,12Z)/20:4(5Z,8Z,11Z,14Z)); catalyst: Probable cardiolipin synthase (CMP-forming) (CLS)

Linked pathways
Glycolysis via Dihydroxyacetone phosphate